Sulfolipid Biosynthesis in Synechocystis sp. PCC 6803
Subsystem of Model Exported from COBRA Toolbox (emilpaulitz/PCM), a genome-scale metabolic model of Synechocystis sp. PCC 6803. It holds 10 reactions and 2 genes.

reaction | equation | compartment | EC | gene rule | PMID
UDP-6-sulfo-6-deoxyglucose sulfohydrolase | H+ + Sulfite + UDP-glucose => H2O + UDP-6-sulfoquinovose | cytosol | 3.13.1.1 | COBRAProtein138 [slr1020] | -
sulfoquinovosyltransferase  (n-C16 0) | H2O + UDP-6-sulfoquinovose + 1,2-Diacyl-sn-glycerol (dihexadecanoyl, n-C16_0) => H+ + UDP + Sulfoquinovosyldiacylglycerol (n-C16_0) | cytosol | 2.4.1.- | COBRAProtein817 [slr0384] | -
sulfoquinovosyltransferase  (n-C16 1) | H2O + UDP-6-sulfoquinovose + 1,2-Diacyl-sn-glycerol (dihexadec-9-enoyl, n-C16_1) => H+ + UDP + Sulfoquinovosyldiacylglycerol (n-C16_1) | cytosol | 2.4.1.- | COBRAProtein817 [slr0384] | -
sulfoquinovosyltransferase  (n-C18 0) | H2O + UDP-6-sulfoquinovose + 1,2-Diacyl-sn-glycerol (dioctadecanoyl, n-C18_0) => H+ + UDP + Sulfoquinovosyldiacylglycerol (n-C18_0) | cytosol | 2.4.1.- | COBRAProtein817 [slr0384] | -
sulfoquinovosyltransferase  (n-C18 1) | H2O + UDP-6-sulfoquinovose + 1,2-Diacyl-sn-glycerol (dioctadec-11-enoyl, n-C18_1) => H+ + UDP + Sulfoquinovosyldiacylglycerol (n-C18_1) | cytosol | 2.4.1.- | COBRAProtein817 [slr0384] | -
sulfoquinovosyltransferase  (n-C18 1) | H2O + UDP-6-sulfoquinovose + 1,2-Diacyl-sn-glycerol (dioctadec-9-enoyl, n-C18_1) => H+ + UDP + Sulfoquinovosyldiacylglycerol (n-C18_1) | cytosol | 2.4.1.- | COBRAProtein817 [slr0384] | -
sulfoquinovosyltransferase  (n-C18 2) | H2O + UDP-6-sulfoquinovose + 1,2-Diacyl-sn-glycerol (dioctadec-9-12-dienoyl, n-C18_2) => H+ + UDP + Sulfoquinovosyldiacylglycerol (n-C18_2) | cytosol | 2.4.1.- | COBRAProtein817 [slr0384] | -
sulfoquinovosyltransferase  (n-C18 3) | H2O + UDP-6-sulfoquinovose + 1,2-Diacyl-sn-glycerol (dioctadec-6-9-12-trienoyl, n-C18_3) => H+ + UDP + Sulfoquinovosyldiacylglycerol (n-C18_3) | cytosol | 2.4.1.- | COBRAProtein817 [slr0384] | -
sulfoquinovosyltransferase  (n-C18 3) | H2O + UDP-6-sulfoquinovose + 1,2-Diacyl-sn-glycerol (dioctadec-9-12-15-trienoyl, n-C18_3) => H+ + UDP + Sulfoquinovosyldiacylglycerol (n-C18_3) | cytosol | 2.4.1.- | COBRAProtein817 [slr0384] | -
sulfoquinovosyltransferase  (n-C18 4) | H2O + UDP-6-sulfoquinovose + 1,2-Diacyl-sn-glycerol (dioctadec-6-9-12-15-tetraenoyl, n-C18_4) => H+ + UDP + Sulfoquinovosyldiacylglycerol (n-C18_4) | cytosol | 2.4.1.- | COBRAProtein817 [slr0384] | -